Cardiolipin Biosynthesis CL(i-15:0/18:2(9Z,11Z)/i-19:0/21:0) (SMP0324352, PW330040)

Organism: Mus musculus
Category: Metabolite Pathway / Metabolic
Propagated by homology from PW244188

Summary:
Cardiolipin (CL) is an important component of the inner mitochondrial membrane where it constitutes about 20% of the total lipid composition. It is essential for the optimal function of numerous enzymes that are involved in mitochondrial energy metabolism (Wikipedia). Cardiolipin biosynthesis occurs mainly in the mitochondria, but there also exists an alternative synthesis route for CDP-diacylglycerol that takes place in the endoplasmic reticulum. This second route may supplement this pathway. All membrane-localized enzymes are coloured dark green in the image. First, dihydroxyacetone phosphate (or glycerone phosphate) from glycolysis is used by the cytosolic enzyme glycerol-3-phosphate dehydrogenase [NAD(+)] to synthesize sn-glycerol 3-phosphate. Second, the mitochondrial outer membrane enzyme glycerol-3-phosphate acyltransferase esterifies an acyl-group to the sn-1 position of sn-glycerol 3-phosphate to form 1-acyl-sn-glycerol 3-phosphate (lysophosphatidic acid or LPA). Third, the enzyme 1-acyl-sn-glycerol-3-phosphate acyltransferase converts LPA into phosphatidic acid (PA or 1,2-diacyl-sn-glycerol 3-phosphate) by esterifying an acyl-group to the sn-2 position of the glycerol backbone. PA is then transferred to the inner mitochondrial membrane to continue cardiolipin synthesis. Fourth, magnesium-dependent phosphatidate cytidylyltransferase catalyzes the conversion of PA into CDP-diacylglycerol. Fifth, CDP-diacylglycerol--glycerol-3-phosphate 3-phosphatidyltransferase synthesizes phosphatidylglycerophosphate (PGP). Sixth, phosphatidylglycerophosphatase and protein-tyrosine phosphatase dephosphorylates PGP to form phosphatidylglycerol (PG). Last, cardiolipin synthase catalyzes the synthesis of cardiolipin by transferring a phosphatidyl group from a second CDP-diacylglycerol to PG. It requires a divalent metal cation cofactor.

Proteins:
Glycerol-3-phosphate dehydrogenase [NAD(+)], cytoplasmic (Gpd1, P13707); Glycerol-3-phosphate dehydrogenase [NAD(+)], cytoplasmic (Gpd1, Q5DTS5); 1-Acyl-sn-glycerol-3-phosphate acyltransferase epsilon (Agpat5, Q9D1E8); 1-acyl-sn-glycerol-3-phosphate acyltransferase epsilon (Agpat5, Q8CGN6); Phosphatidate cytidylyltransferase 2 (Cds2, Q99L43); Phosphatidate cytidylyltransferase 2 (Cds2, Q6NSU1); CDP-diacylglycerol--glycerol-3-phosphate 3-phosphatidyltransferase, mitochondrial (Pgs1, Q8BHF7); CDP-diacylglycerol--glycerol-3-phosphate 3-phosphatidyltransferase, mitochondrial (Pgs1, Q8R4R7); Phosphatidylglycerophosphatase and protein-tyrosine phosphatase 1 (Ptpmt1, Q66GT5); Phosphatidylglycerophosphatase and protein-tyrosine phosphatase 1 (Ptpmt1, Q9D622); Glycerol-3-phosphate acyltransferase; Cardiolipin synthase

Genes in the diagram:
Gpam, Crls1

Metabolites:
(9Z,11Z)-Octadecadienoyl-CoA; CDP-DG(i-15:0/18:2(9Z,11Z)); Coenzyme A; Cytidine monophosphate; Cytidine triphosphate; Dihydroxyacetone phosphate; Glycerol 3-phosphate; Hydrogen Ion; Isopentadecanoyl-CoA; LysoPA(i-15:0/0:0); NAD; NADH; PG(16:0/16:0); Phosphate; Pyrophosphate; Water

Reactions among these elements:
1. Dihydroxyacetone phosphate + NADH => Glycerol 3-phosphate + NAD; catalysed by Glycerol-3-phosphate dehydrogenase [NAD(+)], cytoplasmic (Gpd1)
2. Isopentadecanoyl-CoA + Glycerol 3-phosphate => Coenzyme A + LysoPA(i-15:0/0:0); catalysed by Glycerol-3-phosphate acyltransferase

References:
PMID 3027100, PMID 3755721, PMID 3015943, PMID 1721057, PMID 16682971, PMID 16141072